Murein Biosynthesis in an organism or community that the file does not name
Subsystem of P2_F9 (Mvgnu/glyclact), a genome-scale metabolic model of an organism or community that the file does not name. It holds 15 reactions and 13 genes.
The model file names no subsystems; reactions are grouped by the subsystem or pathway that their identifiers have in BiGG, VMH, KEGG or MetaCyc, so a group may be only a fragment of its pathway.

reaction | equation | compartment | EC | gene rule | PMID
Murein polymerizing transglycosylase | 2 Undecaprenyl-diphospho-N-acetylmuramoyl-(N-acetylglucosamine)-L-ala-D-glu-meso-2,6-diaminopimeloyl-D-ala-D-ala [cytosol] => 2 H+ [cytosol] + Two linked disacharide pentapeptide murein units (uncrosslinked, middle of chain) [periplasm] + 2 Undecaprenyl diphosphate [cytosol] | several | - | MMFFGEPD_00468 or MMFFGEPD_00472 or MMFFGEPD_03231 or MMFFGEPD_03657 or (MMFFGEPD_00472 and MMFFGEPD_03657) | -
Murein crosslinking transpeptidase 1A:(A2pm->D-ala) (periplasm) | Two linked disacharide pentapeptide murein units (uncrosslinked, middle of chain) => D-Alanine + Two disacharide linked murein units, pentapeptide crosslinked tetrapeptide (A2pm->D-ala) (middle of chain) | periplasm | - | MMFFGEPD_03411 or MMFFGEPD_03657 or MMFFGEPD_05331 | -
Murein D,D-carboxypeptidase (murein5px4p) (periplasm) | H2O + Two disacharide linked murein units, pentapeptide crosslinked tetrapeptide (A2pm->D-ala) (middle of chain) => D-Alanine + Two disacharide linked murein units, tetrapeptide corsslinked tetrapeptide (A2pm->D-ala) (middle of chain) | periplasm | 3.4.16.4 | MMFFGEPD_00860 or MMFFGEPD_03217 or MMFFGEPD_03461 or MMFFGEPD_03797 or MMFFGEPD_05924 | -
Murein L,D-carboxypeptidase (murein5px4p) (periplasm) | H2O + Two disacharide linked murein units, pentapeptide crosslinked tetrapeptide (A2pm->D-ala) (middle of chain) => D-Alanyl-D-alanine + Two disacharide linked murein units, tripeptide crosslinked tetrapeptide (A2pm->D-ala) (middle of chain) | periplasm | 3.4.17.13 | MMFFGEPD_00222 or MMFFGEPD_04412 | -
Murein crosslinking transpeptidase 1B:(A2pm->A2pm) (periplasm) | Two linked disacharide pentapeptide murein units (uncrosslinked, middle of chain) => D-Alanyl-D-alanine + Two disacharide linked murein units, pentapeptide corsslinked tripeptide (A2pm->A2pm) (middle of chain) | periplasm | - | MMFFGEPD_03657 or MMFFGEPD_05331 | -
Murein L,D-carboxypeptidase (murein5px3p) (periplasm) | H2O + Two disacharide linked murein units, pentapeptide corsslinked tripeptide (A2pm->A2pm) (middle of chain) => D-Alanyl-D-alanine + Two disacharide linked murein units, tripeptide crosslinked tripeptide (A2pm->A2pm) (middle of chain) | periplasm | 3.4.17.13 | MMFFGEPD_00222 or MMFFGEPD_04412 | -
Murein D,D-carboxypeptidase (murein5p5p) (periplasm) | H2O + Two linked disacharide pentapeptide murein units (uncrosslinked, middle of chain) => D-Alanine + Two linked disacharide pentapeptide and tetrapeptide murein units (uncrosslinked, middle of chain) | periplasm | 3.4.16.4 | MMFFGEPD_00860 or MMFFGEPD_03217 or MMFFGEPD_03461 or MMFFGEPD_03797 or MMFFGEPD_05924 | -
Murein D,D-carboxypeptidase (murein5p4p) (periplasm) | H2O + Two linked disacharide pentapeptide and tetrapeptide murein units (uncrosslinked, middle of chain) => D-Alanine + Two linked disacharide tetrapeptide murein units (uncrosslinked, middle of chain) | periplasm | 3.4.16.4 | MMFFGEPD_00860 or MMFFGEPD_03217 or MMFFGEPD_03461 or MMFFGEPD_03797 or MMFFGEPD_05924 | -
Murein L,D-carboxypeptidase (murein4p4p) (periplasm) | H2O + Two linked disacharide tetrapeptide murein units (uncrosslinked, middle of chain) => D-Alanine + Two linked disacharide tetrapeptide and tripeptide murein units (uncrosslinked, middle of chain) | periplasm | 3.4.17.13 | MMFFGEPD_00222 or MMFFGEPD_04412 | -
Murein L,D-carboxypeptidase (murein4p3p) (periplasm) | H2O + Two linked disacharide tetrapeptide and tripeptide murein units (uncrosslinked, middle of chain) => D-Alanine + Two linked disacharide tripeptide murein units (uncrosslinked, middle of chain) | periplasm | 3.4.17.13 | MMFFGEPD_00222 or MMFFGEPD_04412 | -
Murein L,D-carboxypeptidase (murein5p5p) (periplasm) | H2O + Two linked disacharide pentapeptide murein units (uncrosslinked, middle of chain) => D-Alanyl-D-alanine + Two linked disacharide pentapeptide and tripeptide murein units (uncrosslinked, middle of chain) | periplasm | 3.4.17.13 | MMFFGEPD_00222 or MMFFGEPD_04412 | -
Murein D,D-carboxypeptidase (murein5p3p) (periplasm) | H2O + Two linked disacharide pentapeptide and tripeptide murein units (uncrosslinked, middle of chain) => D-Alanine + Two linked disacharide tetrapeptide and tripeptide murein units (uncrosslinked, middle of chain) | periplasm | 3.4.16.4 | MMFFGEPD_00860 or MMFFGEPD_03217 or MMFFGEPD_03461 or MMFFGEPD_03797 or MMFFGEPD_05924 | -
Murein polymerizing transglycosylase 2 (three linked units) | Two linked disacharide pentapeptide murein units (uncrosslinked, middle of chain) [periplasm] + Undecaprenyl-diphospho-N-acetylmuramoyl-(N-acetylglucosamine)-L-ala-D-glu-meso-2,6-diaminopimeloyl-D-ala-D-ala [cytosol] => H+ [cytosol] + Three linked disacharide pentapeptide murein units (uncrosslinked, middle of chain) [periplasm] + Undecaprenyl diphosphate [cytosol] | several | - | MMFFGEPD_00472 or MMFFGEPD_03657 or (MMFFGEPD_00472 and MMFFGEPD_03657) | -
Murein crosslinking transpeptidase 1A:(A2pm->D-ala) (periplasm) | Three linked disacharide pentapeptide murein units (uncrosslinked, middle of chain) => 2 D-Alanine + Three disacharide linked murein units (pentapeptide crosslinked tetrapeptide (A2pm->D-ala) tetrapeptide corsslinked tetrapeptide (A2pm->D-ala)) (middle of chain) | periplasm | - | MMFFGEPD_03411 or MMFFGEPD_03657 or MMFFGEPD_05331 | -
Murein D,D-carboxypeptidase (murein5px4px4p) (periplasm) | H2O + Three disacharide linked murein units (pentapeptide crosslinked tetrapeptide (A2pm->D-ala) tetrapeptide corsslinked tetrapeptide (A2pm->D-ala)) (middle of chain) => D-Alanine + Three disacharide linked murein units (tetrapeptide crosslinked tetrapeptide (A2pm->D-ala) & tetrapeptide corsslinked tetrapeptide (A2pm->D-ala)) (middle of chain) | periplasm | 3.4.16.4 | MMFFGEPD_00860 or MMFFGEPD_03217 or MMFFGEPD_03461 or MMFFGEPD_03797 or MMFFGEPD_05924 | -